MetaCyc:adenosine ribonucleotides de novo biosynthesis in an organism or community that the file does not name
Subsystem of Model Exported from COBRA Toolbox (emilpaulitz/PCM), a genome-scale metabolic model of an organism or community that the file does not name. It holds 5 reactions and 4 genes.

1. IMP_L-Aspartate ligase, EC 6.3.4.4
   Aspartate + Inosine 5-Monophosphate + Guanosine triphosphate + 2.22742 prot_G00896 → Orthophosphate + 2 H+, proton + adenylo-succinate + Guanosine diphosphate  (chloroplast)
   Genes: ATBla_1_3G53010

2. N6-(1,2-dicarboxyethyl)AMP AMP-lyase (fumarate-forming), EC 4.3.2.2
   adenylo-succinate + 1.83548 prot_G00081 → Adenosine 5-monophosphate + Fumarate  (chloroplast)
   Genes: ATBla_1_1G41400

3. ATP:AMP phosphotransferase, EC 2.7.4.3
   Adenosine 5-monophosphate + Adenosine 5-triphosphate + 0.0174127 prot_G01205 → 2 Adenosine 5-diphosphate  (chloroplast)
   Genes: ATBla_1_5G35610

4. ATP:AMP phosphotransferase (reversible), EC 2.7.4.3
   2 Adenosine 5-diphosphate + 0.0174127 prot_G01205 → Adenosine 5-monophosphate + Adenosine 5-triphosphate  (chloroplast)
   Genes: ATBla_1_5G35610

5. N6-(1,2-dicarboxyethyl)AMP AMP-lyase (fumarate-forming), EC 4.3.2.2
   adenylo-succinate + 1.85363 prot_G01068 → Adenosine 5-monophosphate + Fumarate  (chloroplast)
   Genes: ATBla_1_4G25630

Genes: ATBla_1_3G53010, ATBla_1_5G35610, ATBla_1_1G41400, ATBla_1_4G25630